Cardiolipin Biosynthesis CL(15:0/i-15:0/16:0/i-17:0) (SMP0300890, PW306533)

Organism: Mus musculus
Category: Metabolite Pathway / Metabolic
Propagated by homology from PW224562

Summary
Cardiolipin (CL) is an important component of the inner mitochondrial membrane where it constitutes about 20% of the total lipid composition. It is essential for the optimal function of numerous enzymes that are involved in mitochondrial energy metabolism (Wikipedia). Cardiolipin biosynthesis occurs mainly in the mitochondria, but there also exists an alternative synthesis route for CDP-diacylglycerol that takes place in the endoplasmic reticulum. This second route may supplement this pathway. All membrane-localized enzymes are coloured dark green in the image. First, dihydroxyacetone phosphate (or glycerone phosphate) from glycolysis is used by the cytosolic enzyme glycerol-3-phosphate dehydrogenase [NAD(+)] to synthesize sn-glycerol 3-phosphate. Second, the mitochondrial outer membrane enzyme glycerol-3-phosphate acyltransferase esterifies an acyl-group to the sn-1 position of sn-glycerol 3-phosphate to form 1-acyl-sn-glycerol 3-phosphate (lysophosphatidic acid or LPA). Third, the enzyme 1-acyl-sn-glycerol-3-phosphate acyltransferase converts LPA into phosphatidic acid (PA or 1,2-diacyl-sn-glycerol 3-phosphate) by esterifying an acyl-group to the sn-2 position of the glycerol backbone. PA is then transferred to the inner mitochondrial membrane to continue cardiolipin synthesis. Fourth, magnesium-dependent phosphatidate cytidylyltransferase catalyzes the conversion of PA into CDP-diacylglycerol. Fifth, CDP-diacylglycerol--glycerol-3-phosphate 3-phosphatidyltransferase synthesizes phosphatidylglycerophosphate (PGP). Sixth, phosphatidylglycerophosphatase and protein-tyrosine phosphatase dephosphorylates PGP to form phosphatidylglycerol (PG). Last, cardiolipin synthase catalyzes the synthesis of cardiolipin by transferring a phosphatidyl group from a second CDP-diacylglycerol to PG. It requires a divalent metal cation cofactor.

Reactions among these elements
1. Dihydroxyacetone phosphate + NADH => Glycerol 3-phosphate + NAD; catalyst: Glycerol-3-phosphate dehydrogenase [NAD(+)], cytoplasmic (Gpd1)
2. CDP-DG(15:0/15:0) + Glycerol 3-phosphate => PGP(15:0/15:0) + Cytidine monophosphate; catalyst: CDP-diacylglycerol--glycerol-3-phosphate 3-phosphatidyltransferase, mitochondrial

Proteins
Glycerol-3-phosphate dehydrogenase [NAD(+)], cytoplasmic (Gpd1, P13707); Glycerol-3-phosphate dehydrogenase [NAD(+)], cytoplasmic (Gpd1, Q5DTS5); 1-Acyl-sn-glycerol-3-phosphate acyltransferase epsilon (Agpat5, Q9D1E8); 1-acyl-sn-glycerol-3-phosphate acyltransferase epsilon (Agpat5, Q8CGN6); Phosphatidate cytidylyltransferase 2 (Cds2, Q99L43); Phosphatidate cytidylyltransferase 2 (Cds2, Q6NSU1); CDP-diacylglycerol--glycerol-3-phosphate 3-phosphatidyltransferase, mitochondrial (Pgs1, Q8BHF7); CDP-diacylglycerol--glycerol-3-phosphate 3-phosphatidyltransferase, mitochondrial (Pgs1, Q8R4R7); Phosphatidylglycerophosphatase and protein-tyrosine phosphatase 1 (Ptpmt1, Q66GT5); Phosphatidylglycerophosphatase and protein-tyrosine phosphatase 1 (Ptpmt1, Q9D622); Glycerol-3-phosphate acyltransferase; Cardiolipin synthase

Genes in the diagram
Gpam, Crls1

Metabolites
CDP-DG(15:0/15:0); Coenzyme A; Cytidine monophosphate; Cytidine triphosphate; Dihydroxyacetone phosphate; Glycerol 3-phosphate; Hydrogen Ion; LysoPA(15:0/0:0); NAD; NADH; Oleoyl-CoA; PA(15:0/15:0); PG(16:0/16:0); PGP(15:0/15:0); Phosphate; Pyrophosphate; Tetradecanoyl-CoA ; Water

References
PMID 3027100, PMID 3755721, PMID 3015943, PMID 1721057, PMID 16682971, PMID 16141072